blankName (saracardoso/Metabolic_Models): Transport reactions (part 4 of 21)
Organism: Homo sapiens
4034 reactions and 586 genes.

501. MAR05938
   arginine [extracellular] + isoleucine [cytosol] → arginine [cytosol] + isoleucine [extracellular]
   Genes: SLC7A9 and SLC7A6 and SLC3A1
   Evidence: PMID 14770309, 14770310

502. MAR05903
   arginine [cytosol] + isoleucine [extracellular] + Na+ [extracellular] → arginine [extracellular] + isoleucine [cytosol] + Na+ [cytosol]
   Genes: SLC7A6
   Evidence: PMID 14770309, 14770310

503. MAR08629
   arginine [extracellular] + Na+ [extracellular] → arginine [cytosol] + Na+ [cytosol]
   Genes: SLC6A14 Closed in the default model.

504. MAR06299
   arginine [cytosol] + lysine [mitochondria] + H+ [inner mitochondria] → arginine [mitochondria] + H+ [mitochondria] + lysine [cytosol]
   Genes: SLC25A2
   Evidence: PMID 14598172 Closed in the default model.

505. MAR06300
   arginine [mitochondria] + lysine [cytosol] + H+ [inner mitochondria] → arginine [cytosol] + H+ [mitochondria] + lysine [mitochondria]
   Genes: SLC25A2
   Evidence: PMID 14598172 Closed in the default model.

506. MAR06308
   arginine [cytosol] + ornithine [mitochondria] + H+ [inner mitochondria] → arginine [mitochondria] + H+ [mitochondria] + ornithine [cytosol]
   Genes: SLC25A15 or SLC25A2
   Evidence: PMID 14598172

507. MAR06307
   arginine [mitochondria] + ornithine [cytosol] + H+ [inner mitochondria] → arginine [cytosol] + H+ [mitochondria] + ornithine [mitochondria]
   Genes: SLC25A15 or SLC25A2
   Evidence: PMID 14598172 Closed in the default model.

508. MAR06310
   arginine [cytosol] + histidine [mitochondria] + H+ [inner mitochondria] → arginine [mitochondria] + H+ [mitochondria] + histidine [cytosol]
   Genes: SLC25A2
   Evidence: PMID 14598172 Closed in the default model.

509. MAR06309
   arginine [mitochondria] + H+ [cytosol] + histidine [cytosol] → arginine [cytosol] + H+ [mitochondria] + histidine [mitochondria]
   Genes: SLC25A2
   Evidence: PMID 14598172 Closed in the default model.

510. MAR06312
   arginine [cytosol] + citrulline [mitochondria] + H+ [inner mitochondria] → arginine [mitochondria] + citrulline [cytosol] + H+ [mitochondria]
   Genes: SLC25A2
   Evidence: PMID 14598172 Closed in the default model.

511. MAR06311
   arginine [mitochondria] + citrulline [cytosol] + H+ [cytosol] → arginine [cytosol] + citrulline [mitochondria] + H+ [mitochondria]
   Genes: SLC25A2
   Evidence: PMID 14598172 Closed in the default model.

512. MAR06323
   arginine [cytosol] + H+ [inner mitochondria] → arginine [mitochondria] + H+ [mitochondria]
   Genes: SLC25A15 or SLC25A2
   Evidence: PMID 14598172, 18406340 Closed in the default model.

513. MAR06324
   arginine [mitochondria] + H+ [cytosol] → arginine [cytosol] + H+ [mitochondria]
   Genes: SLC25A15 or SLC25A2
   Evidence: PMID 14598172, 8132483 Closed in the default model.

514. Arginine Mitochondrial Transport via Ornithine Carrier, EC 4.3.2.1
   arginine [cytosol] + H+ [mitochondria] ⇌ arginine [mitochondria] + H+ [cytosol]
   Genes: SLC25A15 or SLC25A2
   Evidence: PMID 14598172

515. Transport of Glutamine by Y+Lat1 Or Y+Lat2 with Symporter of H
   arginine [cytosol] + glutamine [extracellular] + H+ [extracellular] → arginine [extracellular] + glutamine [cytosol] + H+ [cytosol]
   Genes: (SLC7A6 and SLC3A2) or (SLC7A7 and SLC3A2)
   Evidence: PMID 11546643, 18195088

516. MAR09592
   arginine [extracellular] + chloride [extracellular] + 2 Na+ [extracellular] → arginine [cytosol] + chloride [cytosol] + 2 Na+ [cytosol]
   Genes: SLC6A9 or SLC6A14 Closed in the default model.

517. Transport of L-Histidine by Y+Lat1 Or Y+Lat2 Transporters
   arginine [cytosol] + histidine [extracellular] + Na+ [extracellular] → arginine [extracellular] + histidine [cytosol] + Na+ [cytosol]
   Genes: (SLC7A6 and SLC3A2) or (SLC7A7 and SLC3A2)
   Evidence: PMID 11546643, 18195088

518. Arginine Transport by B0At3
   arginine [extracellular] + chloride [extracellular] + Na+ [extracellular] → arginine [cytosol] + chloride [cytosol] + Na+ [cytosol]
   Genes: CLTRN and SLC6A18 Closed in the default model.

519. Transport of Histidine by Y+Lat1 Or Y+Lat2 with Symporter of H
   arginine [cytosol] + H+ [extracellular] + histidine [extracellular] → arginine [extracellular] + H+ [cytosol] + histidine [cytosol]
   Genes: (SLC7A6 and SLC3A2) or (SLC7A7 and SLC3A2)
   Evidence: PMID 11546643, 18195088

520. Putrescine Export via Putrescine/Arginine Exchanger, EC 3.6.3.44
   arginine [extracellular] + putrescine [cytosol] → arginine [cytosol] + putrescine [extracellular]
   Genes: SLC7A7 and SLC3A2

521. Transport of Leucine by Y+Lat1 Or Y+Lat2 with Symporter of H
   arginine [cytosol] + H+ [extracellular] + leucine [extracellular] → arginine [extracellular] + H+ [cytosol] + leucine [cytosol]
   Genes: (SLC7A6 and SLC3A2) or (SLC7A7 and SLC3A2)
   Evidence: PMID 11546643, 18195088

522. Transport by Y+Lat-2 into Extracellular Space
   arginine [extracellular] + N1-acetylspermidine [cytosol] → arginine [cytosol] + N1-acetylspermidine [extracellular]
   Genes: SLC7A6 and SLC3A2
   Evidence: PMID 18660501

523. Transport of Methionine by Y+Lat1 Or Y+Lat2 with Symporter of H
   arginine [cytosol] + H+ [extracellular] + methionine [extracellular] → arginine [extracellular] + H+ [cytosol] + methionine [cytosol]
   Genes: (SLC7A6 and SLC3A2) or (SLC7A7 and SLC3A2)
   Evidence: PMID 11546643, 18195088

524. MAR05073
   methionine [cytosol] → methionine [extracellular]
   Genes: (SLC7A8 and SLC3A2) or SLC7A2 or SLC7A5 or SLC36A1 or SLC7A1 or SLC43A1 or SLC7A7 or SLC7A3 or SLC43A2
   Evidence: PMID 12930836, 16288981, 911815, 10049700, 10574970, 11389679, 11557028, 11564694, 12824232, 14574404 Closed in the default model.

525. MAR05324
   methionine [extracellular] + Na+ [extracellular] → methionine [cytosol] + Na+ [cytosol]
   Genes: SLC6A15 or SLC38A1 or SLC38A2 or SLC38A4 or SLC6A19 or SLC22A5 or SLC6A14
   Evidence: PMID 12845534 Closed in the default model.

526. MAR05461
   glycine [cytosol] + methionine [extracellular] ⇌ glycine [extracellular] + methionine [cytosol]
   Genes: SLC7A5
   Evidence: PMID 14770309, 14770310

527. MAR05076
   glycine [extracellular] → glycine [cytosol]
   Genes: (SLC7A8 and SLC3A2) or SLC7A2 or SLC7A5 or SLC36A1 or SLC7A10 or SLC7A1 or SLC43A1 or SLC7A7 or SLC6A18 or SLC7A3 or SLC43A2
   Evidence: PMID 12930836, 16288981, 911815, 10049700, 10574970, 11389679, 11557028, 11564694, 12824232, 14574404 Closed in the default model.

528. MAR05459
   glutamine [cytosol] + glycine [extracellular] ⇌ glutamine [extracellular] + glycine [cytosol]
   Genes: SLC7A5
   Evidence: PMID 14770309, 14770310

529. MAR05308
   glutamine [extracellular] + Na+ [extracellular] → glutamine [cytosol] + Na+ [cytosol]
   Genes: SLC6A15 or SLC1A5 or SLC38A1 or SLC38A2 or SLC38A4 or SLC6A19 or SLC6A14
   Evidence: PMID 12845534, 10823827, 11452978, 15632147 Closed in the default model.

530. MAR05078
   glutamine [cytosol] → glutamine [extracellular]
   Genes: (SLC7A8 and SLC3A2) or SLC7A2 or SLC7A5 or SLC36A1 or SLC7A1 or SLC43A1 or SLC7A7 or SLC7A3 or SLC43A2
   Evidence: PMID 12930836, 16288981, 911815, 10049700, 10574970, 11389679, 11557028, 11564694, 12824232, 14574404 Closed in the default model.

531. MAR05310
   glutamine [extracellular] + H+ [cytosol] + 2 Na+ [extracellular] → glutamine [cytosol] + H+ [extracellular] + 2 Na+ [cytosol]
   Genes: SLC38A5 or SLC38A3 Closed in the default model.

532. MAR05487
   glutamine [cytosol] + serine [extracellular] ⇌ glutamine [extracellular] + serine [cytosol]
   Genes: SLC7A5 or SLC7A10 or SLC3A2
   Evidence: PMID 14770309, 14770310

533. MAR05488
   glutamine [cytosol] + methionine [extracellular] ⇌ glutamine [extracellular] + methionine [cytosol]
   Genes: SLC7A5
   Evidence: PMID 14770309, 14770310

534. MAR05489
   glutamine [cytosol] + tryptophan [extracellular] ⇌ glutamine [extracellular] + tryptophan [cytosol]
   Genes: SLC7A5
   Evidence: PMID 14770309, 14770310

535. MAR05490
   glutamine [cytosol] + phenylalanine [extracellular] ⇌ glutamine [extracellular] + phenylalanine [cytosol]
   Genes: SLC7A5
   Evidence: PMID 14770309, 14770310

536. MAR05491
   glutamine [cytosol] + tyrosine [extracellular] ⇌ glutamine [extracellular] + tyrosine [cytosol]
   Genes: SLC7A5
   Evidence: PMID 14770309, 14770310

537. MAR05492
   cysteine [cytosol] + glutamine [extracellular] ⇌ cysteine [extracellular] + glutamine [cytosol]
   Genes: (SLC7A10 and SLC3A2) or (SLC7A5 and SLC3A2)
   Evidence: PMID 14770309, 14770310

538. MAR05084
   cysteine [extracellular] → cysteine [cytosol]
   Genes: (SLC7A8 and SLC3A2) or SLC7A2 or SLC7A5 or SLC36A1 or SLC7A10 or SLC7A1 or SLC43A1 or SLC7A7 or SLC7A3 or SLC43A2
   Evidence: PMID 12930836, 16288981, 911815, 10049700, 10574970, 11389679, 11557028, 11564694, 12824232, 14574404 Closed in the default model.

539. MAR05465
   cysteine [cytosol] + glycine [extracellular] ⇌ cysteine [extracellular] + glycine [cytosol]
   Genes: (SLC7A8 and SLC3A2) or SLC7A5
   Evidence: PMID 14770309, 14770310

540. MAR05504
   cysteine [cytosol] + serine [extracellular] ⇌ cysteine [extracellular] + serine [cytosol]
   Genes: SLC7A5
   Evidence: PMID 14770309, 14770310

541. MAR05515
   cysteine [cytosol] + methionine [extracellular] ⇌ cysteine [extracellular] + methionine [cytosol]
   Genes: SLC7A5
   Evidence: PMID 14770309, 14770310

542. MAR05525
   cysteine [cytosol] + tryptophan [extracellular] ⇌ cysteine [extracellular] + tryptophan [cytosol]
   Genes: SLC7A5
   Evidence: PMID 14770309, 14770310

543. MAR05542
   cysteine [cytosol] + tyrosine [extracellular] ⇌ cysteine [extracellular] + tyrosine [cytosol]
   Genes: SLC7A5
   Evidence: PMID 14770309, 14770310

544. MAR05550
   cysteine [extracellular] + leucine [cytosol] → cysteine [cytosol] + leucine [extracellular]
   Genes: SLC7A9 and SLC3A1
   Evidence: PMID 14770309, 14770310 Closed in the default model.

545. MAR05534
   cysteine [cytosol] + phenylalanine [extracellular] → cysteine [extracellular] + phenylalanine [cytosol]
   Genes: SLC7A5 or ABCA1
   Evidence: PMID 14770309, 14770310 Closed in the default model.

546. MAR05551
   cysteine [cytosol] + proline [extracellular] ⇌ cysteine [extracellular] + proline [cytosol]
   Genes: SLC7A5
   Evidence: PMID 14770309, 14770310

547. MAR05552
   asparagine [cytosol] + cysteine [extracellular] ⇌ asparagine [extracellular] + cysteine [cytosol]
   Genes: SLC7A5
   Evidence: PMID 14770309, 14770310

548. MAR05088
   asparagine [extracellular] → asparagine [cytosol]
   Genes: (SLC7A8 and SLC3A2) or SLC7A2 or SLC7A5 or SLC36A1 or SLC7A1 or SLC43A1 or SLC7A7 or SLC7A3 or SLC43A2
   Evidence: PMID 12930836, 16288981, 911815, 10049700, 10574970, 11389679, 11557028, 11564694, 12824232, 14574404 Closed in the default model.

549. MAR05468
   asparagine [cytosol] + glycine [extracellular] ⇌ asparagine [extracellular] + glycine [cytosol]
   Genes: SLC7A5
   Evidence: PMID 14770309, 14770310

550. MAR05311
   asparagine [extracellular] + Na+ [extracellular] → asparagine [cytosol] + Na+ [cytosol]
   Genes: SLC6A15 or SLC38A1 or SLC38A2 or SLC38A4 or SLC6A14
   Evidence: PMID 12845534, 10823827, 11452978, 15632147 Closed in the default model.

551. MAR05495
   asparagine [cytosol] + glutamine [extracellular] ⇌ asparagine [extracellular] + glutamine [cytosol]
   Genes: SLC7A5
   Evidence: PMID 14770309, 14770310

552. MAR05313
   asparagine [extracellular] + H+ [cytosol] + 2 Na+ [extracellular] → asparagine [cytosol] + H+ [extracellular] + 2 Na+ [cytosol]
   Genes: SLC38A5 or SLC38A3 Closed in the default model.

553. MAR05507
   asparagine [cytosol] + serine [extracellular] ⇌ asparagine [extracellular] + serine [cytosol]
   Genes: SLC7A5
   Evidence: PMID 14770309, 14770310

554. MAR05518
   asparagine [cytosol] + methionine [extracellular] ⇌ asparagine [extracellular] + methionine [cytosol]
   Genes: SLC7A5
   Evidence: PMID 14770309, 14770310

555. MAR05545
   asparagine [cytosol] + tyrosine [extracellular] ⇌ asparagine [extracellular] + tyrosine [cytosol]
   Genes: SLC7A5
   Evidence: PMID 14770309, 14770310

556. MAR05558
   asparagine [cytosol] + leucine [extracellular] ⇌ asparagine [extracellular] + leucine [cytosol]
   Genes: SLC7A5
   Evidence: PMID 14770309, 14770310

557. MAR05563
   asparagine [cytosol] + proline [extracellular] ⇌ asparagine [extracellular] + proline [cytosol]
   Genes: SLC7A5
   Evidence: PMID 14770309, 14770310

558. MAR05568
   asparagine [cytosol] + valine [extracellular] ⇌ asparagine [extracellular] + valine [cytosol]
   Genes: SLC7A5
   Evidence: PMID 14770309, 14770310

559. MAR05569
   asparagine [cytosol] + threonine [extracellular] ⇌ asparagine [extracellular] + threonine [cytosol]
   Genes: SLC7A5
   Evidence: PMID 14770309, 14770310

560. MAR05570
   asparagine [cytosol] + homoserine [extracellular] ⇌ asparagine [extracellular] + homoserine [cytosol]
   Genes: SLC7A5
   Evidence: PMID 14770309, 14770310

561. MAR05571
   asparagine [cytosol] + isoleucine [extracellular] ⇌ asparagine [extracellular] + isoleucine [cytosol]
   Genes: SLC7A5
   Evidence: PMID 14770309, 14770310

562. MAR05752
   asparagine [extracellular] + glycine [cytosol] + Na+ [extracellular] → asparagine [cytosol] + glycine [extracellular] + Na+ [cytosol]
   Genes: SLC7A6
   Evidence: PMID 14770309, 14770310

563. MAR05528
   asparagine [cytosol] + tryptophan [extracellular] → asparagine [extracellular] + tryptophan [cytosol]
   Genes: SLC7A5 or ABCA1
   Evidence: PMID 14770309, 14770310 Closed in the default model.

564. MAR05754
   asparagine [extracellular] + glutamine [cytosol] + Na+ [extracellular] → asparagine [cytosol] + glutamine [extracellular] + Na+ [cytosol]
   Genes: SLC7A6 or SLC1A5
   Evidence: PMID 14770309, 14770310

565. MAR05537
   asparagine [cytosol] + phenylalanine [extracellular] → asparagine [extracellular] + phenylalanine [cytosol]
   Genes: SLC7A5 or ABCA1
   Evidence: PMID 14770309, 14770310 Closed in the default model.

566. MAR05755
   asparagine [extracellular] + Na+ [extracellular] + serine [cytosol] → asparagine [cytosol] + Na+ [cytosol] + serine [extracellular]
   Genes: SLC7A6 or SLC1A5
   Evidence: PMID 14770309, 14770310

567. MAR05597
   asparagine [cytosol] + glycine [extracellular] + Na+ [extracellular] → asparagine [extracellular] + glycine [cytosol] + Na+ [cytosol]
   Genes: SLC7A6 or SLC7A5
   Evidence: PMID 14770309, 14770310

568. MAR05756
   asparagine [extracellular] + methionine [cytosol] + Na+ [extracellular] → asparagine [cytosol] + methionine [extracellular] + Na+ [cytosol]
   Genes: SLC7A6
   Evidence: PMID 14770309, 14770310

569. MAR05627
   asparagine [cytosol] + glutamine [extracellular] + Na+ [extracellular] → asparagine [extracellular] + glutamine [cytosol] + Na+ [cytosol]
   Genes: SLC7A6 or SLC1A5
   Evidence: PMID 14770309, 14770310

570. MAR05757
   asparagine [extracellular] + Na+ [extracellular] + tryptophan [cytosol] → asparagine [cytosol] + Na+ [cytosol] + tryptophan [extracellular]
   Genes: SLC7A6
   Evidence: PMID 14770309, 14770310

571. MAR05642
   asparagine [cytosol] + Na+ [extracellular] + serine [extracellular] → asparagine [extracellular] + Na+ [cytosol] + serine [cytosol]
   Genes: SLC7A6 or SLC1A5
   Evidence: PMID 14770309, 14770310

572. MAR05758
   asparagine [extracellular] + Na+ [extracellular] + phenylalanine [cytosol] → asparagine [cytosol] + Na+ [cytosol] + phenylalanine [extracellular]
   Genes: SLC7A6
   Evidence: PMID 14770309, 14770310

573. MAR05657
   asparagine [cytosol] + methionine [extracellular] + Na+ [extracellular] → asparagine [extracellular] + methionine [cytosol] + Na+ [cytosol]
   Genes: SLC7A6 or SLC7A5
   Evidence: PMID 14770309, 14770310

574. MAR05759
   asparagine [extracellular] + Na+ [extracellular] + tyrosine [cytosol] → asparagine [cytosol] + Na+ [cytosol] + tyrosine [extracellular]
   Genes: SLC7A6
   Evidence: PMID 14770309, 14770310

575. MAR05672
   asparagine [cytosol] + Na+ [extracellular] + tryptophan [extracellular] → asparagine [extracellular] + Na+ [cytosol] + tryptophan [cytosol]
   Genes: SLC7A6 or SLC7A5
   Evidence: PMID 14770309, 14770310

576. MAR05760
   asparagine [extracellular] + cysteine [cytosol] + Na+ [extracellular] → asparagine [cytosol] + cysteine [extracellular] + Na+ [cytosol]
   Genes: SLC7A6 or SLC1A5
   Evidence: PMID 14770309, 14770310

577. MAR05687
   asparagine [cytosol] + Na+ [extracellular] + phenylalanine [extracellular] → asparagine [extracellular] + Na+ [cytosol] + phenylalanine [cytosol]
   Genes: SLC7A6
   Evidence: PMID 14770309, 14770310

578. MAR05761
   asparagine [extracellular] + leucine [cytosol] + Na+ [extracellular] → asparagine [cytosol] + leucine [extracellular] + Na+ [cytosol]
   Genes: SLC7A6
   Evidence: PMID 14770309, 14770310

579. MAR05702
   asparagine [cytosol] + Na+ [extracellular] + tyrosine [extracellular] → asparagine [extracellular] + Na+ [cytosol] + tyrosine [cytosol]
   Genes: SLC7A6
   Evidence: PMID 14770309, 14770310

580. MAR05762
   asparagine [extracellular] + Na+ [extracellular] + proline [cytosol] → asparagine [cytosol] + Na+ [cytosol] + proline [extracellular]
   Genes: SLC7A6
   Evidence: PMID 14770309, 14770310

581. MAR05717
   asparagine [cytosol] + cysteine [extracellular] + Na+ [extracellular] → asparagine [extracellular] + cysteine [cytosol] + Na+ [cytosol]
   Genes: SLC7A6 or SLC1A5 or SLC1A4
   Evidence: PMID 14770309, 14770310

582. MAR05763
   asparagine [extracellular] + Na+ [extracellular] + valine [cytosol] → asparagine [cytosol] + Na+ [cytosol] + valine [extracellular]
   Genes: SLC7A6
   Evidence: PMID 14770309, 14770310

583. MAR05732
   asparagine [cytosol] + leucine [extracellular] + Na+ [extracellular] → asparagine [extracellular] + leucine [cytosol] + Na+ [cytosol]
   Genes: SLC7A6
   Evidence: PMID 14770309, 14770310

584. MAR05764
   asparagine [extracellular] + Na+ [extracellular] + threonine [cytosol] → asparagine [cytosol] + Na+ [cytosol] + threonine [extracellular]
   Genes: SLC7A6 or SLC1A5
   Evidence: PMID 14770309, 14770310

585. MAR05747
   asparagine [cytosol] + Na+ [extracellular] + proline [extracellular] → asparagine [extracellular] + Na+ [cytosol] + proline [cytosol]
   Genes: SLC7A6
   Evidence: PMID 14770309, 14770310

586. MAR05765
   asparagine [extracellular] + homoserine [cytosol] + Na+ [extracellular] → asparagine [cytosol] + homoserine [extracellular] + Na+ [cytosol]
   Genes: SLC7A6
   Evidence: PMID 14770309, 14770310

587. MAR05778
   asparagine [cytosol] + Na+ [extracellular] + valine [extracellular] → asparagine [extracellular] + Na+ [cytosol] + valine [cytosol]
   Genes: SLC7A6
   Evidence: PMID 14770309, 14770310

588. MAR05766
   asparagine [extracellular] + isoleucine [cytosol] + Na+ [extracellular] → asparagine [cytosol] + isoleucine [extracellular] + Na+ [cytosol]
   Genes: SLC7A6
   Evidence: PMID 14770309, 14770310

589. MAR05793
   asparagine [cytosol] + Na+ [extracellular] + threonine [extracellular] → asparagine [extracellular] + Na+ [cytosol] + threonine [cytosol]
   Genes: SLC7A6 or SLC1A5
   Evidence: PMID 14770309, 14770310

590. MAR05882
   asparagine [extracellular] + lysine [cytosol] + Na+ [extracellular] → asparagine [cytosol] + lysine [extracellular] + Na+ [cytosol]
   Genes: SLC7A6
   Evidence: PMID 14770309, 14770310

591. MAR05808
   asparagine [cytosol] + homoserine [extracellular] + Na+ [extracellular] → asparagine [extracellular] + homoserine [cytosol] + Na+ [cytosol]
   Genes: SLC7A6
   Evidence: PMID 14770309, 14770310

592. MAR05884
   asparagine [extracellular] + Na+ [extracellular] + ornithine [cytosol] → asparagine [cytosol] + Na+ [cytosol] + ornithine [extracellular]
   Genes: SLC7A6
   Evidence: PMID 14770309, 14770310

593. MAR05823
   asparagine [cytosol] + isoleucine [extracellular] + Na+ [extracellular] → asparagine [extracellular] + isoleucine [cytosol] + Na+ [cytosol]
   Genes: SLC7A6
   Evidence: PMID 14770309, 14770310

594. MAR05885
   asparagine [extracellular] + histidine [cytosol] + Na+ [extracellular] → asparagine [cytosol] + histidine [extracellular] + Na+ [cytosol]
   Genes: SLC7A6
   Evidence: PMID 14770309, 14770310

595. MAR05918
   asparagine [cytosol] + lysine [extracellular] → asparagine [extracellular] + lysine [cytosol]
   Genes: SLC7A9 and SLC7A6 and SLC3A1
   Evidence: PMID 14770309, 14770310

596. MAR05886
   asparagine [extracellular] + citrulline [cytosol] + Na+ [extracellular] → asparagine [cytosol] + citrulline [extracellular] + Na+ [cytosol]
   Genes: SLC7A6
   Evidence: PMID 14770309, 14770310

597. MAR05950
   asparagine [cytosol] + ornithine [extracellular] → asparagine [extracellular] + ornithine [cytosol]
   Genes: SLC7A9 and SLC7A6 and SLC3A1
   Evidence: PMID 14770309, 14770310

598. MAR06382
   asparagine [extracellular] + H+ [cytosol] + Na+ [extracellular] → asparagine [cytosol] + H+ [extracellular] + Na+ [cytosol]
   Genes: SLC38A5 or SLC38A1 or SLC38A2 or SLC38A4 or SLC6A14
   Evidence: PMID 12845534 Closed in the default model.

599. MAR05966
   asparagine [cytosol] + histidine [extracellular] → asparagine [extracellular] + histidine [cytosol]
   Genes: SLC7A9 and SLC7A6 and SLC3A1
   Evidence: PMID 14770309, 14770310

600. Transport of L-Asparagine by Atb0 Transporter
   asparagine [extracellular] + chloride [extracellular] + 2 Na+ [extracellular] → asparagine [cytosol] + chloride [cytosol] + 2 Na+ [cytosol]
   Genes: SLC6A14
   Evidence: PMID 18195088 Closed in the default model.

601. MAR05982
   asparagine [cytosol] + citrulline [extracellular] → asparagine [extracellular] + citrulline [cytosol]
   Genes: SLC7A9 and SLC7A6 and SLC3A1
   Evidence: PMID 14770309, 14770310

602. Asparagine Transport by B0At3
   asparagine [extracellular] + chloride [extracellular] + Na+ [extracellular] → asparagine [cytosol] + chloride [cytosol] + Na+ [cytosol]
   Genes: CLTRN and SLC6A18 Closed in the default model.

603. MAR05096
   asparagine [cytosol] → asparagine [mitochondria]
   Evidence: PMID 11452978 Closed in the default model.

604. MAR04849
   citrulline [cytosol] → citrulline [extracellular]
   Genes: SLC7A2
   Evidence: PMID 14770310, 11004451, 15465786, 16082501, 17466261, 7718542, 10049700, 10072483, 10391915, 10574970, 11311135, 11389679, 11557028, 11564694, 11742812, 11827462, 12117417, 12824232, 14574404, 7690540, 9751058, 9759917, 12883891, 16288981, 1904693, 4424190, 6432599, 9868191 Closed in the default model.

605. MAR04995
   citrulline [extracellular] + H+ [extracellular] + ornithine [cytosol] → citrulline [cytosol] + H+ [cytosol] + ornithine [extracellular]
   Evidence: PMID 14770309, 14770310 Closed in the default model.

606. MAR05581
   citrulline [cytosol] + lysine [extracellular] ⇌ citrulline [extracellular] + lysine [cytosol]
   Genes: SLC7A6 or SLC7A5
   Evidence: PMID 14770309, 14770310

607. MAR05586
   citrulline [cytosol] + histidine [extracellular] ⇌ citrulline [extracellular] + histidine [cytosol]
   Genes: SLC7A6 or SLC7A5
   Evidence: PMID 14770309, 14770310

608. MAR05971
   citrulline [extracellular] + glycine [cytosol] → citrulline [cytosol] + glycine [extracellular]
   Genes: SLC7A9 and SLC7A6 and SLC3A1
   Evidence: PMID 14770309, 14770310

609. MAR05831
   citrulline [cytosol] + glycine [extracellular] + Na+ [extracellular] → citrulline [extracellular] + glycine [cytosol] + Na+ [cytosol]
   Genes: SLC7A6
   Evidence: PMID 14770309, 14770310

610. MAR05973
   citrulline [extracellular] + glutamine [cytosol] → citrulline [cytosol] + glutamine [extracellular]
   Genes: SLC7A9 and SLC7A6 and SLC3A1
   Evidence: PMID 14770309, 14770310

611. MAR05841
   citrulline [cytosol] + glutamine [extracellular] + Na+ [extracellular] → citrulline [extracellular] + glutamine [cytosol] + Na+ [cytosol]
   Genes: SLC7A6
   Evidence: PMID 14770309, 14770310

612. MAR05974
   citrulline [extracellular] + serine [cytosol] → citrulline [cytosol] + serine [extracellular]
   Genes: SLC7A9 and SLC7A6 and SLC3A1
   Evidence: PMID 14770309, 14770310

613. MAR05846
   citrulline [cytosol] + Na+ [extracellular] + serine [extracellular] → citrulline [extracellular] + Na+ [cytosol] + serine [cytosol]
   Genes: SLC7A6
   Evidence: PMID 14770309, 14770310

614. MAR05975
   citrulline [extracellular] + methionine [cytosol] → citrulline [cytosol] + methionine [extracellular]
   Genes: SLC7A9 and SLC7A6 and SLC3A1
   Evidence: PMID 14770309, 14770310

615. MAR05851
   citrulline [cytosol] + methionine [extracellular] + Na+ [extracellular] → citrulline [extracellular] + methionine [cytosol] + Na+ [cytosol]
   Genes: SLC7A6
   Evidence: PMID 14770309, 14770310

616. MAR05976
   citrulline [extracellular] + tryptophan [cytosol] → citrulline [cytosol] + tryptophan [extracellular]
   Genes: SLC7A9 and SLC7A6 and SLC3A1
   Evidence: PMID 14770309, 14770310

617. MAR05856
   citrulline [cytosol] + Na+ [extracellular] + tryptophan [extracellular] → citrulline [extracellular] + Na+ [cytosol] + tryptophan [cytosol]
   Genes: SLC7A6
   Evidence: PMID 14770309, 14770310

618. MAR05977
   citrulline [extracellular] + phenylalanine [cytosol] → citrulline [cytosol] + phenylalanine [extracellular]
   Genes: SLC7A9 and SLC7A6 and SLC3A1
   Evidence: PMID 14770309, 14770310

619. MAR05861
   citrulline [cytosol] + Na+ [extracellular] + phenylalanine [extracellular] → citrulline [extracellular] + Na+ [cytosol] + phenylalanine [cytosol]
   Genes: SLC7A6
   Evidence: PMID 14770309, 14770310

620. MAR05978
   citrulline [extracellular] + tyrosine [cytosol] → citrulline [cytosol] + tyrosine [extracellular]
   Genes: SLC7A9 and SLC7A6 and SLC3A1
   Evidence: PMID 14770309, 14770310

621. MAR05866
   citrulline [cytosol] + Na+ [extracellular] + tyrosine [extracellular] → citrulline [extracellular] + Na+ [cytosol] + tyrosine [cytosol]
   Genes: SLC7A6
   Evidence: PMID 14770309, 14770310

622. MAR05979
   citrulline [extracellular] + cysteine [cytosol] → citrulline [cytosol] + cysteine [extracellular]
   Genes: SLC7A9 and SLC7A6 and SLC3A1
   Evidence: PMID 14770309, 14770310

623. MAR05871
   citrulline [cytosol] + cysteine [extracellular] + Na+ [extracellular] → citrulline [extracellular] + cysteine [cytosol] + Na+ [cytosol]
   Genes: SLC7A6
   Evidence: PMID 14770309, 14770310

624. MAR05980
   citrulline [extracellular] + leucine [cytosol] → citrulline [cytosol] + leucine [extracellular]
   Genes: SLC7A9 and SLC7A6 and SLC3A1
   Evidence: PMID 14770309, 14770310

625. MAR05876
   citrulline [cytosol] + leucine [extracellular] + Na+ [extracellular] → citrulline [extracellular] + leucine [cytosol] + Na+ [cytosol]
   Genes: SLC7A6
   Evidence: PMID 14770309, 14770310

626. MAR05981
   citrulline [extracellular] + proline [cytosol] → citrulline [cytosol] + proline [extracellular]
   Genes: SLC7A9 and SLC7A6 and SLC3A1
   Evidence: PMID 14770309, 14770310

627. MAR05881
   citrulline [cytosol] + Na+ [extracellular] + proline [extracellular] → citrulline [extracellular] + Na+ [cytosol] + proline [cytosol]
   Genes: SLC7A6
   Evidence: PMID 14770309, 14770310

628. MAR05983
   citrulline [extracellular] + valine [cytosol] → citrulline [cytosol] + valine [extracellular]
   Genes: SLC7A9 and SLC7A6 and SLC3A1
   Evidence: PMID 14770309, 14770310

629. MAR05891
   citrulline [cytosol] + Na+ [extracellular] + valine [extracellular] → citrulline [extracellular] + Na+ [cytosol] + valine [cytosol]
   Genes: SLC7A6
   Evidence: PMID 14770309, 14770310

630. MAR05984
   citrulline [extracellular] + threonine [cytosol] → citrulline [cytosol] + threonine [extracellular]
   Genes: SLC7A9 and SLC7A6 and SLC3A1
   Evidence: PMID 14770309, 14770310

631. MAR05896
   citrulline [cytosol] + Na+ [extracellular] + threonine [extracellular] → citrulline [extracellular] + Na+ [cytosol] + threonine [cytosol]
   Genes: SLC7A6
   Evidence: PMID 14770309, 14770310

632. MAR05985
   citrulline [extracellular] + homoserine [cytosol] → citrulline [cytosol] + homoserine [extracellular]
   Genes: SLC7A9 and SLC7A6 and SLC3A1
   Evidence: PMID 14770309, 14770310

633. MAR05901
   citrulline [cytosol] + homoserine [extracellular] + Na+ [extracellular] → citrulline [extracellular] + homoserine [cytosol] + Na+ [cytosol]
   Genes: SLC7A6
   Evidence: PMID 14770309, 14770310

634. MAR05986
   citrulline [extracellular] + isoleucine [cytosol] → citrulline [cytosol] + isoleucine [extracellular]
   Genes: SLC7A9 and SLC7A6 and SLC3A1
   Evidence: PMID 14770309, 14770310

635. MAR05906
   citrulline [cytosol] + isoleucine [extracellular] + Na+ [extracellular] → citrulline [extracellular] + isoleucine [cytosol] + Na+ [cytosol]
   Genes: SLC7A6
   Evidence: PMID 14770309, 14770310

636. MAR05092
   isoleucine [cytosol] → isoleucine [extracellular]
   Genes: (SLC7A8 and SLC3A2) or SLC7A2 or SLC7A5 or SLC36A1 or SLC7A1 or SLC43A1 or SLC7A7 or SLC7A3 or SLC43A2
   Evidence: PMID 12930836, 16288981, 911815, 10049700, 10574970, 11389679, 11557028, 11564694, 12824232, 14574404 Closed in the default model.

637. MAR05316
   isoleucine [extracellular] + Na+ [extracellular] → isoleucine [cytosol] + Na+ [cytosol]
   Genes: SLC6A15 or SLC6A19 or SLC6A14
   Evidence: PMID 12930836, 17322374 Closed in the default model.

638. MAR05472
   glycine [cytosol] + isoleucine [extracellular] ⇌ glycine [extracellular] + isoleucine [cytosol]
   Genes: SLC7A5
   Evidence: PMID 14770309, 14770310

639. MAR05320
   glycine [extracellular] + Na+ [extracellular] → glycine [cytosol] + Na+ [cytosol]
   Genes: SLC38A1 or SLC38A2 or SLC38A4 or SLC6A19 or SLC6A14
   Evidence: PMID 12845534, 10823827, 11452978, 15632147 Closed in the default model.

640. MAR05460
   glycine [cytosol] + serine [extracellular] ⇌ glycine [extracellular] + serine [cytosol]
   Genes: SLC7A5 or SLC7A10 or SLC3A2
   Evidence: PMID 14770309, 14770310

641. MAR05462
   glycine [cytosol] + tryptophan [extracellular] ⇌ glycine [extracellular] + tryptophan [cytosol]
   Genes: SLC7A5
   Evidence: PMID 14770309, 14770310

642. MAR05463
   glycine [cytosol] + phenylalanine [extracellular] ⇌ glycine [extracellular] + phenylalanine [cytosol]
   Genes: SLC7A5
   Evidence: PMID 14770309, 14770310

643. MAR05464
   glycine [cytosol] + tyrosine [extracellular] ⇌ glycine [extracellular] + tyrosine [cytosol]
   Genes: SLC7A5
   Evidence: PMID 14770309, 14770310

644. MAR05466
   glycine [cytosol] + leucine [extracellular] ⇌ glycine [extracellular] + leucine [cytosol]
   Genes: SLC7A5
   Evidence: PMID 14770309, 14770310

645. MAR05467
   glycine [cytosol] + proline [extracellular] ⇌ glycine [extracellular] + proline [cytosol]
   Genes: SLC7A5
   Evidence: PMID 14770309, 14770310

646. MAR05469
   glycine [cytosol] + valine [extracellular] ⇌ glycine [extracellular] + valine [cytosol]
   Genes: SLC7A5
   Evidence: PMID 14770309, 14770310

647. MAR05470
   glycine [cytosol] + threonine [extracellular] ⇌ glycine [extracellular] + threonine [cytosol]
   Genes: SLC7A5 or SLC7A10 or SLC3A2
   Evidence: PMID 14770309, 14770310

648. MAR05471
   glycine [cytosol] + homoserine [extracellular] ⇌ glycine [extracellular] + homoserine [cytosol]
   Genes: SLC7A5
   Evidence: PMID 14770309, 14770310

649. MAR05588
   glutamine [cytosol] + glycine [extracellular] + Na+ [extracellular] → glutamine [extracellular] + glycine [cytosol] + Na+ [cytosol]
   Genes: SLC7A6 or SLC7A5
   Evidence: PMID 14770309, 14770310

650. MAR05493
   glutamine [cytosol] + leucine [extracellular] ⇌ glutamine [extracellular] + leucine [cytosol]
   Genes: SLC7A5
   Evidence: PMID 14770309, 14770310

651. MAR05494
   glutamine [cytosol] + proline [extracellular] ⇌ glutamine [extracellular] + proline [cytosol]
   Genes: SLC7A5
   Evidence: PMID 14770309, 14770310

652. MAR05496
   glutamine [cytosol] + valine [extracellular] ⇌ glutamine [extracellular] + valine [cytosol]
   Genes: SLC7A5
   Evidence: PMID 14770309, 14770310

653. MAR05497
   glutamine [cytosol] + threonine [extracellular] ⇌ glutamine [extracellular] + threonine [cytosol]
   Genes: SLC7A5 or SLC7A10 or SLC3A2
   Evidence: PMID 14770309, 14770310

654. MAR05498
   glutamine [cytosol] + homoserine [extracellular] ⇌ glutamine [extracellular] + homoserine [cytosol]
   Genes: SLC7A5
   Evidence: PMID 14770309, 14770310

655. MAR05499
   glutamine [cytosol] + isoleucine [extracellular] ⇌ glutamine [extracellular] + isoleucine [cytosol]
   Genes: SLC7A5
   Evidence: PMID 14770309, 14770310

656. MAR05617
   glutamine [extracellular] + glycine [cytosol] + Na+ [extracellular] → glutamine [cytosol] + glycine [extracellular] + Na+ [cytosol]
   Genes: SLC7A6 or SLC7A5
   Evidence: PMID 14770309, 14770310

657. MAR05634
   glutamine [cytosol] + Na+ [extracellular] + serine [extracellular] → glutamine [extracellular] + Na+ [cytosol] + serine [cytosol]
   Genes: SLC7A6 or SLC1A5
   Evidence: PMID 14770309, 14770310

658. MAR05619
   glutamine [extracellular] + Na+ [extracellular] + serine [cytosol] → glutamine [cytosol] + Na+ [cytosol] + serine [extracellular]
   Genes: SLC7A6 or SLC1A5
   Evidence: PMID 14770309, 14770310

659. MAR05649
   glutamine [cytosol] + methionine [extracellular] + Na+ [extracellular] → glutamine [extracellular] + methionine [cytosol] + Na+ [cytosol]
   Genes: SLC7A6 or SLC7A5
   Evidence: PMID 14770309, 14770310

660. MAR05620
   glutamine [extracellular] + methionine [cytosol] + Na+ [extracellular] → glutamine [cytosol] + methionine [extracellular] + Na+ [cytosol]
   Genes: SLC7A6 or SLC7A5
   Evidence: PMID 14770309, 14770310

661. MAR05664
   glutamine [cytosol] + Na+ [extracellular] + tryptophan [extracellular] → glutamine [extracellular] + Na+ [cytosol] + tryptophan [cytosol]
   Genes: SLC7A6 or SLC7A5
   Evidence: PMID 14770309, 14770310

662. MAR05621
   glutamine [extracellular] + Na+ [extracellular] + tryptophan [cytosol] → glutamine [cytosol] + Na+ [cytosol] + tryptophan [extracellular]
   Genes: SLC7A6 or SLC7A5
   Evidence: PMID 14770309, 14770310

663. MAR05679
   glutamine [cytosol] + Na+ [extracellular] + phenylalanine [extracellular] → glutamine [extracellular] + Na+ [cytosol] + phenylalanine [cytosol]
   Genes: SLC7A6
   Evidence: PMID 14770309, 14770310

664. MAR05622
   glutamine [extracellular] + Na+ [extracellular] + phenylalanine [cytosol] → glutamine [cytosol] + Na+ [cytosol] + phenylalanine [extracellular]
   Genes: SLC7A6 or SLC7A5
   Evidence: PMID 14770309, 14770310

665. MAR05694
   glutamine [cytosol] + Na+ [extracellular] + tyrosine [extracellular] → glutamine [extracellular] + Na+ [cytosol] + tyrosine [cytosol]
   Genes: SLC7A6
   Evidence: PMID 14770309, 14770310

666. MAR05623
   glutamine [extracellular] + Na+ [extracellular] + tyrosine [cytosol] → glutamine [cytosol] + Na+ [cytosol] + tyrosine [extracellular]
   Genes: SLC7A6 or SLC7A5
   Evidence: PMID 14770309, 14770310

667. MAR05709
   cysteine [extracellular] + glutamine [cytosol] + Na+ [extracellular] → cysteine [cytosol] + glutamine [extracellular] + Na+ [cytosol]
   Genes: SLC7A6 or SLC1A5 or SLC1A4
   Evidence: PMID 14770309, 14770310

668. MAR05553
   cysteine [cytosol] + valine [extracellular] ⇌ cysteine [extracellular] + valine [cytosol]
   Genes: SLC7A5
   Evidence: PMID 14770309, 14770310

669. MAR05554
   cysteine [cytosol] + threonine [extracellular] ⇌ cysteine [extracellular] + threonine [cytosol]
   Genes: SLC7A5
   Evidence: PMID 14770309, 14770310

670. MAR05555
   cysteine [cytosol] + homoserine [extracellular] ⇌ cysteine [extracellular] + homoserine [cytosol]
   Genes: SLC7A5
   Evidence: PMID 14770309, 14770310

671. MAR05556
   cysteine [cytosol] + isoleucine [extracellular] ⇌ cysteine [extracellular] + isoleucine [cytosol]
   Genes: SLC7A5
   Evidence: PMID 14770309, 14770310

672. MAR05707
   cysteine [extracellular] + glycine [cytosol] + Na+ [extracellular] → cysteine [cytosol] + glycine [extracellular] + Na+ [cytosol]
   Genes: SLC7A6
   Evidence: PMID 14770309, 14770310

673. MAR05594
   cysteine [cytosol] + glycine [extracellular] + Na+ [extracellular] → cysteine [extracellular] + glycine [cytosol] + Na+ [cytosol]
   Genes: SLC7A6 or SLC7A5
   Evidence: PMID 14770309, 14770310

674. MAR05710
   cysteine [extracellular] + Na+ [extracellular] + serine [cytosol] → cysteine [cytosol] + Na+ [cytosol] + serine [extracellular]
   Genes: SLC7A6 or SLC1A5 or SLC1A4
   Evidence: PMID 14770309, 14770310

675. MAR05624
   cysteine [cytosol] + glutamine [extracellular] + Na+ [extracellular] → cysteine [extracellular] + glutamine [cytosol] + Na+ [cytosol]
   Genes: SLC7A6 or SLC1A5
   Evidence: PMID 14770309, 14770310

676. MAR05711
   cysteine [extracellular] + methionine [cytosol] + Na+ [extracellular] → cysteine [cytosol] + methionine [extracellular] + Na+ [cytosol]
   Genes: SLC7A6
   Evidence: PMID 14770309, 14770310